Pathway: Metabolic pathways - Stutzerimonas stutzeri ATCC 17588 = LMG 11199 (part 5 of 8)
KEGG pathway psz01100
Organism: Stutzerimonas stutzeri ATCC 17588 = LMG 11199 (Prokaryotes > Bacteria > other Gammaproteobacteria > Stutzerimonas)
The steps and any description are KEGG's general ones. This genome's genes are matched to them by orthology.

Arginine biosynthesis, glutamate => acetylcitrulline => arginine (module M00845, partly present)
1) L-Glutamate <=> N-Acetyl-L-glutamate. Acetyl-CoA + L-Glutamate <=> CoA + N-Acetyl-L-glutamate (R00259, EC 2.3.1.1). Catalysed by glutamate N-acetyltransferase / amino-acid N-acetyltransferase: argJ (PSTAB_3213); amino-acid N-acetyltransferase: argA (PSTAB_0304).
2) N-Acetyl-L-glutamate <=> N-Acetyl-L-glutamate 5-phosphate. ATP + N-Acetyl-L-glutamate <=> ADP + N-Acetyl-L-glutamate 5-phosphate (R02649, EC 2.7.2.8). Catalysed by acetylglutamate kinase: argB (PSTAB_0505).
3) N-Acetyl-L-glutamate 5-phosphate <=> N-Acetyl-L-glutamate 5-semialdehyde. N-Acetyl-L-glutamate 5-semialdehyde + Orthophosphate + NADP+ <=> N-Acetyl-L-glutamate 5-phosphate + NADPH + H+ (R03443, EC 1.2.1.38). Catalysed by N-acetyl-gamma-glutamyl-phosphate reductase: argC (PSTAB_0650).
4) N-Acetyl-L-glutamate 5-semialdehyde <=> N-Acetylornithine. Reaction R02283. No gene is listed for this step.
5) N-Acetylornithine + Carbamoyl phosphate <=> N-Acetyl-L-citrulline. Reaction R07245. No gene is listed for this step.
6) N-Acetyl-L-citrulline <=> L-Citrulline. N-Acetyl-L-citrulline + H2O <=> Acetate + L-Citrulline (R09107, EC 3.5.1.16). Catalysed by acetylornithine deacetylase: argE (PSTAB_0303).
7) L-Citrulline + L-Aspartate <=> N-(L-Arginino)succinate. Reaction R01954 (argG), as in step 2 of module M00844.
8) N-(L-Arginino)succinate <=> L-Arginine + Fumarate. Reaction R01086 (PSTAB_0557, argH), as in step 3 of module M00844.

Ornithine biosynthesis, glutamate => ornithine (module M00028, partly present)
1) L-Glutamate <=> N-Acetyl-L-glutamate. Reaction R00259 (argJ, argA), as in step 1 of module M00845.
2) N-Acetyl-L-glutamate <=> N-Acetyl-L-glutamate 5-phosphate. Reaction R02649 (argB), as in step 2 of module M00845.
3) N-Acetyl-L-glutamate 5-phosphate <=> N-Acetyl-L-glutamate 5-semialdehyde. Reaction R03443 (argC), as in step 3 of module M00845.
4) N-Acetyl-L-glutamate 5-semialdehyde <=> N-Acetylornithine. Reaction R02283. No gene is listed for this step.
5) N-Acetylornithine <=> L-Ornithine. N-Acetylornithine + H2O <=> Acetate + L-Ornithine (R00669, EC 3.5.1.16). Catalysed by acetylornithine deacetylase: argE. Alternatively: N-Acetylornithine + L-Glutamate <=> L-Ornithine + N-Acetyl-L-glutamate (R02282, EC 2.3.1.35). Catalysed by glutamate N-acetyltransferase / amino-acid N-acetyltransferase: argJ.

Formaldehyde assimilation, serine pathway (module M00346, partly present)
1) Glycine <=> L-Serine. 5,10-Methylenetetrahydrofolate + Glycine + H2O <=> Tetrahydrofolate + L-Serine (R00945, EC 2.1.2.1). Catalysed by glycine hydroxymethyltransferase: glyA (PSTAB_0835).
2) L-Serine <=> Hydroxypyruvate. Reaction R00588. No gene is listed for this step.
3) Hydroxypyruvate <=> D-Glycerate. D-Glycerate + NAD+ <=> Hydroxypyruvate + NADH + H+ (R01388, EC 1.1.1.29, 1.1.1.81). Catalysed by glycerate dehydrogenase: hprA (PSTAB_1019); glyoxylate/hydroxypyruvate reductase: PSTAB_1495.
4) D-Glycerate <=> 2-Phospho-D-glycerate. D-Glycerate + ATP <=> 2-Phospho-D-glycerate + ADP (R08572, EC 2.7.1.165). Catalysed by glycerate 2-kinase: PSTAB_3163.
5) 2-Phospho-D-glycerate <=> Phosphoenolpyruvate. Reaction R00658 (PSTAB_1461), as in step 9 of module M00001.
6) Phosphoenolpyruvate <=> Oxaloacetate. Reaction R00345 (PSTAB_2731), as in step 3 of module M00173.
7) Oxaloacetate <=> (S)-Malate. Reaction R00342. No gene is listed for this step.
8) (S)-Malate <=> L-Malyl-CoA. Reaction R01256. No gene is listed for this step.
9) L-Malyl-CoA <=> Glyoxylate. Reaction R00473. No gene is listed for this step.
10) Glyoxylate <=> Glycine. Reaction R00588. No gene is listed for this step.

Glyoxylate cycle (module M00012, partly present)
1) Acetyl-CoA + Oxaloacetate <=> Citrate. Reaction R00351 (gltA, prpC), as in step 1 of module M00009.
2) Citrate <=> cis-Aconitate. Reaction R01325 (acnA, acnB), as in step 2 of module M00009.
3) cis-Aconitate <=> Isocitrate. Reaction R01900 (acnA, acnB), as in step 2 of module M00009.
4) Isocitrate <=> Glyoxylate. Isocitrate <=> Succinate + Glyoxylate (R00479, EC 4.1.3.1). Catalysed by isocitrate/methylisocitrate lyase: aceA.
5) Acetyl-CoA + Glyoxylate <=> (S)-Malate. (S)-Malate + CoA <=> Acetyl-CoA + H2O + Glyoxylate (R00472, EC 2.3.3.9). Catalysed by malate synthase: PSTAB_0466, PSTAB_3856.
6) (S)-Malate <=> Oxaloacetate. Reaction R00342. No gene is listed for this step.

Purine degradation, xanthine => urea (module M00546, partly present)
1) Xanthine <=> Urate. Reaction R02103 (PSTAB_0820, PSTAB_0819, xdhA, xdhB, PSTAB_0818), as in step 7 of module M00958.
2) Urate <=> 5-Hydroxyisourate. Reaction R02106 or R09514. No gene is listed for this step.
3) 5-Hydroxyisourate <=> 5-Hydroxy-2-oxo-4-ureido-2,5-dihydro-1H-imidazole-5-carboxylate. 5-Hydroxyisourate + H2O <=> 5-Hydroxy-2-oxo-4-ureido-2,5-dihydro-1H-imidazole-5-carboxylate (R06601, EC 3.5.2.17). Catalysed by 5-hydroxyisourate hydrolase: PSTAB_3138, PSTAB_3158.
4) 5-Hydroxy-2-oxo-4-ureido-2,5-dihydro-1H-imidazole-5-carboxylate <=> (S)-Allantoin. 5-Hydroxy-2-oxo-4-ureido-2,5-dihydro-1H-imidazole-5-carboxylate <=> (S)-Allantoin + CO2 (R06604, EC 4.1.1.97). Catalysed by 2-oxo-4-hydroxy-4-carboxy-5-ureidoimidazoline decarboxylase: PSTAB_3140.
5) (S)-Allantoin <=> Allantoate. (S)-Allantoin + H2O <=> Allantoate (R02425, EC 3.5.2.5). Catalysed by allantoinase: PSTAB_3139.
6) Allantoate <=> Urea. Allantoate + H2O <=> (S)-Ureidoglycolate + Urea (R02422, EC 3.5.3.4). Catalysed by allantoicase: PSTAB_3141.

Trehalose biosynthesis, D-glucose-1P => trehalose (module M00565, partly present)
1) D-Glucose 1-phosphate <=> ADP-glucose. Reaction R00948. No gene is listed for this step.
2) ADP-glucose <=> Amylose. ADP-glucose + Amylose <=> ADP + Amylose (R02421, EC 2.4.1.21). Catalysed by starch synthase: glgA (PSTAB_2025).
3) Amylose <=> Starch (R02110, EC 2.4.1.18). Catalysed by 1,4-alpha-glucan branching enzyme: glgB (PSTAB_2040).
4) Starch <=> Maltodextrin. Starch + n H2O <=> (n+1) Maltodextrin (R11261, EC 3.2.1.68). Catalysed by isoamylase: glgX (PSTAB_2030).
5) Maltodextrin <=> 1-alpha-D-[(1->4)-alpha-D-Glucosyl](n-1)-alpha-D-glucopyranoside (R01824, EC 5.4.99.15). Catalysed by (1->4)-alpha-D-glucan 1-alpha-D-glucosylmutase: PSTAB_2028.
6) 1-alpha-D-[(1->4)-alpha-D-Glucosyl](n-1)-alpha-D-glucopyranoside <=> alpha,alpha-Trehalose. 1-alpha-D-[(1->4)-alpha-D-Glucosyl](n-1)-alpha-D-glucopyranoside + H2O <=> alpha,alpha-Trehalose + Maltodextrin (R11256, EC 3.2.1.141). Catalysed by maltooligosyltrehalose trehalohydrolase: PSTAB_2026.

ADP-LDmanHep biosynthesis, sedoheptulose-7P => ADP-LDmanHep (module M00064, partly present)
1) Sedoheptulose 7-phosphate <=> D-glycero-beta-D-manno-Heptose 7-phosphate (R05645, EC 5.3.1.28). Catalysed by D-sedoheptulose 7-phosphate isomerase: diaA (PSTAB_0972).
2) D-glycero-beta-D-manno-Heptose 7-phosphate <=> D-glycero-beta-D-manno-Heptose 1,7-bisphosphate. ATP + D-glycero-beta-D-manno-Heptose 7-phosphate <=> ADP + D-glycero-beta-D-manno-Heptose 1,7-bisphosphate (R05646, EC 2.7.1.167). Catalysed by D-beta-D-heptose 7-phosphate kinase / D-beta-D-heptose 1-phosphate adenosyltransferase: rfaE (PSTAB_3780).
3) D-glycero-beta-D-manno-Heptose 1,7-bisphosphate <=> D-glycero-beta-D-manno-Heptose 1-phosphate. D-glycero-beta-D-manno-Heptose 1,7-bisphosphate + H2O <=> D-glycero-beta-D-manno-Heptose 1-phosphate + Orthophosphate (R05647, EC 3.1.3.82). Catalysed by D-glycero-D-manno-heptose 1,7-bisphosphate phosphatase: PSTAB_0014.
4) D-glycero-beta-D-manno-Heptose 1-phosphate <=> ADP-D-glycero-beta-D-manno-heptose. ATP + D-glycero-beta-D-manno-Heptose 1-phosphate <=> Diphosphate + ADP-D-glycero-beta-D-manno-heptose (R05644, EC 2.7.7.70). Catalysed by D-beta-D-heptose 7-phosphate kinase / D-beta-D-heptose 1-phosphate adenosyltransferase: rfaE.
5) ADP-D-glycero-beta-D-manno-heptose <=> ADP-L-glycero-beta-D-manno-heptose. Reaction R05176. No gene is listed for this step.

Benzoate degradation, benzoate => catechol / methylbenzoate => methylcatechol (module M00551, partly present)
1) Benzoate <=> (1R,6S)-1,6-Dihydroxycyclohexa-2,4-diene-1-carboxylate. Benzoate + NADH + H+ + Oxygen <=> (1R,6S)-1,6-Dihydroxycyclohexa-2,4-diene-1-carboxylate + NAD+ (R05621, EC 1.14.12.10). Catalysed by benzoate/toluate 1,2-dioxygenase subunit alpha: benA (PSTAB_1578); benzoate/toluate 1,2-dioxygenase subunit beta: benB (PSTAB_1579); benzoate/toluate 1,2-dioxygenase reductase component: benC (PSTAB_1580).
2) (1R,6S)-1,6-Dihydroxycyclohexa-2,4-diene-1-carboxylate <=> Catechol. Reaction R00813. No gene is listed for this step.
3) New starting compound: Toluate <=> cis-1,2-Dihydroxy-4-methylcyclohexa-3,5-diene-1-carboxylate. Toluate + Oxygen + NADH + H+ <=> cis-1,2-Dihydroxy-4-methylcyclohexa-3,5-diene-1-carboxylate + NAD+ (R05290, EC 1.14.12.-). Catalysed by benzoate/toluate 1,2-dioxygenase subunit alpha: benA; benzoate/toluate 1,2-dioxygenase subunit beta: benB; benzoate/toluate 1,2-dioxygenase reductase component: benC.
4) cis-1,2-Dihydroxy-4-methylcyclohexa-3,5-diene-1-carboxylate <=> 4-Methylcatechol. Reaction R05292. No gene is listed for this step.
5) New starting compound: o-Toluate <=> 1,2-Dihydroxy-6-methylcyclohexa-3,5-dienecarboxylate. o-Toluate + Oxygen + NADH + H+ <=> 1,2-Dihydroxy-6-methylcyclohexa-3,5-dienecarboxylate + NAD+ (R05428, EC 1.14.12.-). Catalysed by benzoate/toluate 1,2-dioxygenase subunit alpha: benA; benzoate/toluate 1,2-dioxygenase subunit beta: benB; benzoate/toluate 1,2-dioxygenase reductase component: benC.
6) 1,2-Dihydroxy-6-methylcyclohexa-3,5-dienecarboxylate <=> 2,3-Dihydroxytoluene. Reaction R05314. No gene is listed for this step.
7) New starting compound: m-Methylbenzoate <=> 1,6-Dihydroxy-5-methylcyclohexa-2,4-dienecarboxylate. m-Methylbenzoate + NADH + Oxygen + H+ <=> 1,6-Dihydroxy-5-methylcyclohexa-2,4-dienecarboxylate + NAD+ (R05665, EC 1.14.12.-). Catalysed by benzoate/toluate 1,2-dioxygenase subunit alpha: benA; benzoate/toluate 1,2-dioxygenase subunit beta: benB; benzoate/toluate 1,2-dioxygenase reductase component: benC.
8) 1,6-Dihydroxy-5-methylcyclohexa-2,4-dienecarboxylate <=> 2,3-Dihydroxytoluene. Reaction R05309. No gene is listed for this step.

C1-unit interconversion, prokaryotes (module M00140, partly present)
1) Tetrahydrofolate <=> 5,10-Methylenetetrahydrofolate. Reaction R00945 (glyA), as in step 1 of module M00346.
2) 5,10-Methylenetetrahydrofolate <=> 5,10-Methenyltetrahydrofolate. 5,10-Methylenetetrahydrofolate + NADP+ <=> 5,10-Methenyltetrahydrofolate + NADPH (R01220, EC 1.5.1.5). Catalysed by methylenetetrahydrofolate dehydrogenase (NADP+) / methenyltetrahydrofolate cyclohydrolase: folD (PSTAB_1955).
3) 5,10-Methenyltetrahydrofolate <=> 10-Formyltetrahydrofolate. 5,10-Methenyltetrahydrofolate + H2O <=> 10-Formyltetrahydrofolate + H+ (R01655, EC 3.5.4.9). Catalysed by methylenetetrahydrofolate dehydrogenase (NADP+) / methenyltetrahydrofolate cyclohydrolase: folD.
4) 10-Formyltetrahydrofolate <=> Tetrahydrofolate. Reaction R00943. No gene is listed for this step.

Isoleucine biosynthesis, pyruvate => 2-oxobutanoate (module M00535, partly present)
1) Pyruvate <=> (R)-2-Methylmalate. Reaction R07399. No gene is listed for this step.
2) (R)-2-Methylmalate <=> 2-Methylmaleate. (R)-2-Methylmalate <=> 2-Methylmaleate + H2O (R03896, EC 4.2.1.35). Catalysed by 3-isopropylmalate/(R)-2-methylmalate dehydratase large subunit: leuC; 3-isopropylmalate/(R)-2-methylmalate dehydratase small subunit: leuD.
3) 2-Methylmaleate <=> D-erythro-3-Methylmalate. 2-Methylmaleate + H2O <=> D-erythro-3-Methylmalate (R03898, EC 4.2.1.35). Catalysed by 3-isopropylmalate/(R)-2-methylmalate dehydratase large subunit: leuC; 3-isopropylmalate/(R)-2-methylmalate dehydratase small subunit: leuD.
4) D-erythro-3-Methylmalate <=> 2-Oxobutanoate. 2-Oxobutanoate + CO2 + NADH + H+ <=> D-erythro-3-Methylmalate + NAD+ (R00994, EC 1.1.1.85). Catalysed by 3-isopropylmalate dehydrogenase: leuB.

Fatty acid biosynthesis, initiation (module M00082, partly present)
1) Acetyl-CoA <=> Malonyl-CoA. ATP + Acetyl-CoA + HCO3- <=> ADP + Orthophosphate + Malonyl-CoA (R00742, EC 6.4.1.2). Catalysed by acetyl-CoA carboxylase, biotin carboxylase subunit: accC (PSTAB_3320); acetyl-CoA carboxylase carboxyl transferase subunit alpha: accA (PSTAB_1457); acetyl-CoA carboxylase carboxyl transferase subunit beta: accD (PSTAB_1678); acetyl-CoA carboxylase biotin carboxyl carrier protein: accB (PSTAB_3319).
2) Malonyl-CoA <=> Malonyl-[acyl-carrier protein]. Malonyl-CoA + Acyl-carrier protein <=> CoA + Malonyl-[acyl-carrier protein] (R01626, EC 2.3.1.39). Catalysed by [acyl-carrier-protein] S-malonyltransferase: PSTAB_2604.
3) From the substrate of step 1: Acetyl-CoA <=> Acetyl-[acyl-carrier protein]. Reaction R01624. No gene is listed for this step.
4) Acetyl-[acyl-carrier protein] + Malonyl-[acyl-carrier protein] <=> Acetoacetyl-[acp]. Reaction R04355 (fabB, fabF), as in step 1 of module M00083.

Thiamine salvage pathway, HMP/HET => TMP (module M00899, partly present)
1) 5-(2-Hydroxyethyl)-4-methylthiazole <=> 4-Methyl-5-(2-phosphooxyethyl)thiazole. Reaction R04448. No gene is listed for this step.
2) New starting compound: 4-Amino-5-hydroxymethyl-2-methylpyrimidine <=> 4-Amino-2-methyl-5-(phosphooxymethyl)pyrimidine. ATP + 4-Amino-5-hydroxymethyl-2-methylpyrimidine <=> ADP + 4-Amino-2-methyl-5-(phosphooxymethyl)pyrimidine (R03471, EC 2.7.1.49). Catalysed by hydroxymethylpyrimidine/phosphomethylpyrimidine kinase: thiD.
3) 4-Amino-2-methyl-5-(phosphooxymethyl)pyrimidine <=> 4-Amino-5-hydroxymethyl-2-methylpyrimidine diphosphate. Reaction R04509 (thiD), as in step 7 of module M00895.
4) 4-Amino-5-hydroxymethyl-2-methylpyrimidine diphosphate + 4-Methyl-5-(2-phosphooxyethyl)thiazole <=> Thiamin monophosphate. 4-Amino-5-hydroxymethyl-2-methylpyrimidine diphosphate + 4-Methyl-5-(2-phosphooxyethyl)thiazole <=> Diphosphate + Thiamin monophosphate (R03223, EC 2.5.1.3). Catalysed by thiamine-phosphate pyrophosphorylase: thiE.

Methionine degradation (module M00035, partly present)
1) L-Methionine <=> S-Adenosyl-L-methionine. Orthophosphate + Diphosphate + S-Adenosyl-L-methionine <=> ATP + L-Methionine + H2O (R00177, EC 2.5.1.6). Catalysed by S-adenosylmethionine synthetase: metK (PSTAB_3887).
2) S-Adenosyl-L-methionine <=> S-Adenosyl-L-homocysteine. Reaction R04858. No gene is listed for this step.
3) S-Adenosyl-L-homocysteine <=> L-Homocysteine. S-Adenosyl-L-homocysteine + H2O <=> Adenosine + L-Homocysteine (R00192, EC 3.13.2.1). Catalysed by adenosylhomocysteinase: sahH (PSTAB_3896).
4) L-Serine + L-Homocysteine <=> L-Cystathionine. Reaction R01290. No gene is listed for this step.

Polyamine biosynthesis, arginine => agmatine => putrescine => spermidine (module M00133, partly present)
1) L-Arginine <=> Agmatine. L-Arginine <=> Agmatine + CO2 (R00566, EC 4.1.1.19). Catalysed by arginine decarboxylase: PSTAB_2135; arginine decarboxylase: speA (PSTAB_0878).
2) Agmatine <=> Putrescine. Reaction R01157. No gene is listed for this step.
3) New starting compound: S-Adenosyl-L-methionine <=> S-Adenosylmethioninamine. Reaction R00178. No gene is listed for this step.
4) S-Adenosylmethioninamine + Putrescine <=> Spermidine. S-Adenosylmethioninamine + Putrescine <=> 5'-Methylthioadenosine + Spermidine (R01920, EC 2.5.1.16). Catalysed by spermidine synthase: speE (PSTAB_2323).

Acylglycerol degradation (module M00098, partly present)
1) Triacylglycerol <=> 1,2-Diacyl-sn-glycerol. Triacylglycerol + H2O <=> 1,2-Diacyl-sn-glycerol + Fatty acid (R02250, EC 3.1.1.3). Catalysed by triacylglycerol lipase: lipC (PSTAB_1915).
2) 1,2-Diacyl-sn-glycerol <=> 1-Acylglycerol. 1,2-Diacyl-sn-glycerol + H2O <=> 1-Acylglycerol + Fatty acid (R02687, EC 3.1.1.3). Catalysed by triacylglycerol lipase: lipC.
3) 1-Acylglycerol <=> Glycerol. Reaction R01351. No gene is listed for this step.

GDP-DDmanHep biosynthesis, sedoheptulose-7P => GDP-DDmanHep (module M01028, partly present)
1) Sedoheptulose 7-phosphate <=> D-glycero-alpha-D-manno-Heptose 7-phosphate (R09769, EC 5.3.1.28). Catalysed by D-sedoheptulose 7-phosphate isomerase: diaA.
2) D-glycero-alpha-D-manno-Heptose 7-phosphate <=> D-glycero-alpha-D-manno-Heptose 1,7-bisphosphate. Reaction R09770. No gene is listed for this step.
3) D-glycero-alpha-D-manno-Heptose 1,7-bisphosphate <=> D-glycero-alpha-D-manno-Heptose 1-phosphate. D-glycero-alpha-D-manno-Heptose 1,7-bisphosphate + H2O <=> D-glycero-alpha-D-manno-Heptose 1-phosphate + Orthophosphate (R09771, EC 3.1.3.83). Catalysed by D-glycero-D-manno-heptose 1,7-bisphosphate phosphatase: PSTAB_0014.
4) D-glycero-alpha-D-manno-Heptose 1-phosphate <=> GDP-D-glycero-alpha-D-manno-heptose. Reaction R09772. No gene is listed for this step.

Lutein biosynthesis, plants, lycopene => lutein (module M01040, partly present)
1) Lycopene <=> delta-Carotene. Reaction R06963. No gene is listed for this step.
2) delta-Carotene <=> alpha-Carotene (R06962, EC 5.5.1.19). Catalysed by lycopene beta-cyclase: PSTAB_3825.
3) alpha-Carotene <=> Zeinoxanthin. alpha-Carotene + 2 Reduced ferredoxin + H+ + Oxygen <=> Zeinoxanthin + 2 Oxidized ferredoxin + H2O (R07530, EC 1.14.15.24). Catalysed by beta-carotene 3-hydroxylase: crtZ.
4) Zeinoxanthin <=> Lutein. Reaction R07531. No gene is listed for this step.

Further reactions
- 3-Hydroxypropionyl-CoA <=> Propenoyl-CoA. 3-Hydroxypropionyl-CoA <=> Propenoyl-CoA + H2O (R03045, EC 4.2.1.17). Catalysed by enoyl-CoA hydratase: PSTAB_1820; 3-hydroxyacyl-CoA dehydrogenase / enoyl-CoA hydratase / 3-hydroxybutyryl-CoA epimerase / enoyl-CoA isomerase: faoA.
- Propenoyl-CoA <=> Propanoyl-CoA. Propanoyl-CoA + NADP+ <=> Propenoyl-CoA + NADPH + H+ (R00919, EC 1.3.1.-). Catalysed by acrylyl-CoA reductase (NADPH): PSTAB_2123.
- (3S)-Citramalyl-CoA <=> Acetyl-CoA + Pyruvate (R00237, EC 4.1.3.25). Catalysed by (S)-citramalyl-CoA lyase: PSTAB_1608.
- 3-Oxo-OPC8-CoA <=> OPC6-CoA. OPC6-CoA + Acetyl-CoA <=> CoA + 3-Oxo-OPC8-CoA (R07891, EC 2.3.1.16). Catalysed by acetyl-CoA acyltransferase: fadA, PSTAB_2403.
- 3-Oxo-OPC6-CoA <=> OPC4-CoA. OPC4-CoA + Acetyl-CoA <=> CoA + 3-Oxo-OPC6-CoA (R07895, EC 2.3.1.16). Catalysed by acetyl-CoA acyltransferase: fadA, PSTAB_2403.
- 3-Oxo-OPC4-CoA <=> (+)-7-Isojasmonic acid CoA. (+)-7-Isojasmonic acid CoA + Acetyl-CoA <=> CoA + 3-Oxo-OPC4-CoA (R07899, EC 2.3.1.16). Catalysed by acetyl-CoA acyltransferase: fadA, PSTAB_2403.
- (R)-3-Hydroxybutanoyl-CoA <=> Crotonoyl-CoA. (R)-3-Hydroxybutanoyl-CoA <=> Crotonoyl-CoA + H2O (R03027, EC 4.2.1.55). Catalysed by 3-hydroxybutyryl-CoA dehydratase: phaJ (PSTAB_3004).
- 2-Oxoglutarate <=> L-Glutamate. L-Glutamate + NADP+ + H2O <=> 2-Oxoglutarate + Ammonia + NADPH + H+ (R00248, EC 1.4.1.13, 1.4.1.4). Catalysed by glutamate dehydrogenase (NADP+): gdhA (PSTAB_0828); glutamate synthase (NADPH) large chain: gltB (PSTAB_0598); glutamate synthase (NADPH) small chain: gltD (PSTAB_0599).
- D-Erythrose 4-phosphate + Glycerone phosphate <=> Sedoheptulose 1,7-bisphosphate. Sedoheptulose 1,7-bisphosphate <=> Glycerone phosphate + D-Erythrose 4-phosphate (R01829, EC 4.1.2.13). Catalysed by fructose-bisphosphate aldolase, class II: PSTAB_3877.
- 5'-Methylthioadenosine <=> S-Methyl-5-thio-D-ribose 1-phosphate. 5'-Methylthioadenosine + Orthophosphate <=> Adenine + S-Methyl-5-thio-D-ribose 1-phosphate (R01402, EC 2.4.2.28). Catalysed by purine-nucleoside/S-methyl-5'-thioadenosine phosphorylase / adenosine deaminase: PSTAB_3607.
- S-Methyl-5-thio-D-ribose 1-phosphate <=> S-Methyl-5-thio-D-ribulose 1-phosphate (R04420, EC 5.3.1.23). Catalysed by methylthioribose-1-phosphate isomerase: mtnA (PSTAB_2224).
- 1,2-Dihydroxy-5-(methylthio)pent-1-en-3-one <=> 4-Methylthio-2-oxobutanoic acid. 1,2-Dihydroxy-5-(methylthio)pent-1-en-3-one + Oxygen <=> 4-Methylthio-2-oxobutanoic acid + Formate (R07364, EC 1.13.11.54). Catalysed by 1,2-dihydroxy-3-keto-5-methylthiopentene dioxygenase: PSTAB_2328.
- 4-Methylthio-2-oxobutanoic acid <=> L-Methionine. 4-Methylthio-2-oxobutanoic acid + L-Glutamate <=> L-Methionine + 2-Oxoglutarate (R07396, EC 2.6.1.57). Catalysed by aromatic-amino-acid transaminase: aspC.
- Cobyrinate <=> Cob(II)yrinate a,c diamide. Cobyrinate + 2 L-Glutamine + 2 ATP + 2 H2O <=> Cob(II)yrinate a,c diamide + 2 L-Glutamate + 2 ADP + 2 Orthophosphate (R05815, EC 6.3.5.11). Catalysed by cobyrinic acid a,c-diamide synthase: cobB (PSTAB_1285).
- trans-Anhydromevalonate 5-phosphate <=> Isopentenyl phosphate. trans-Anhydromevalonate 5-phosphate <=> Isopentenyl phosphate + CO2 (R12895, EC 4.1.1.126). Catalysed by flavin prenyltransferase: ubiD.
- 1,4-Dihydroxy-2-naphthoyl-CoA <=> 1,4-Dihydroxy-2-naphthoate. 1,4-Dihydroxy-2-naphthoyl-CoA + H2O <=> 1,4-Dihydroxy-2-naphthoate + CoA (R07262, EC 3.1.2.28). Catalysed by 1,4-dihydroxy-2-naphthoyl-CoA hydrolase: PSTAB_1794.
- L-2-Aminoadipate <=> 2-Oxoadipate. L-2-Aminoadipate + 2-Oxoglutarate <=> 2-Oxoadipate + L-Glutamate (R01939, EC 2.6.1.39). Catalysed by 2-aminoadipate transaminase: PSTAB_2215.
- Hydrogenobyrinate <=> Hydrogenobyrinate a,c diamide. Hydrogenobyrinate + 2 L-Glutamine + 2 ATP + 2 H2O <=> Hydrogenobyrinate a,c diamide + 2 Orthophosphate + 2 L-Glutamate + 2 ADP (R05224, EC 6.3.5.9). Catalysed by cobyrinic acid a,c-diamide synthase: cobB.
- Hydrogenobyrinate a,c diamide <=> Cob(II)yrinate a,c diamide. Hydrogenobyrinate a,c diamide + Cobalt ion + ATP + H2O <=> Cob(II)yrinate a,c diamide + Orthophosphate + ADP + H+ (R05227, EC 6.6.1.2). Catalysed by cobaltochelatase CobN: cobN (PSTAB_1693).
- 2-Phosphoglycolate <=> Glycolate. 2-Phosphoglycolate + H2O <=> Glycolate + Orthophosphate (R01334, EC 3.1.3.18). Catalysed by phosphoglycolate phosphatase: PSTAB_0638, PSTAB_2610.
- Glycolate + Oxygen <=> Glyoxylate + Hydrogen peroxide (R00475, EC 1.1.3.15). Catalysed by glycolate dehydrogenase FAD-linked subunit: glcD (PSTAB_0462); glycolate dehydrogenase FAD-binding subunit: glcE (PSTAB_0463); glycolate dehydrogenase iron-sulfur subunit: glcF (PSTAB_0464).
- Glyoxylate + L-Glutamate <=> 2-Oxoglutarate + Glycine. Glycine + 2-Oxoglutarate <=> Glyoxylate + L-Glutamate (R00372, EC 2.6.1.-). Catalysed by 2-aminoadipate transaminase: PSTAB_2215.
- Glyoxylate <=> Glycine. L-Alanine + Glyoxylate <=> Pyruvate + Glycine (R00369, EC 2.6.1.-). Catalysed by 2-aminoadipate transaminase: PSTAB_2215.
- Hydroxypyruvate <=> D-Glycerate. D-Glycerate + NADP+ <=> Hydroxypyruvate + NADPH + H+ (R01392, EC 1.1.1.79, 1.1.1.81). Catalysed by glyoxylate/hydroxypyruvate reductase: PSTAB_1495.
- Uridine <=> alpha-D-Ribose 1-phosphate. Uridine + Orthophosphate <=> Uracil + alpha-D-Ribose 1-phosphate (R01876, EC 2.4.2.2). Catalysed by purine/pyrimidine-nucleoside phosphorylase: yaiE.
- 1,4-Dihydroxy-2-naphthoate + all-trans-Polyprenyl diphosphate <=> Demethylmenaquinol. all-trans-Polyprenyl diphosphate + 1,4-Dihydroxy-2-naphthoate <=> Demethylmenaquinol + Diphosphate + CO2 (R10757, EC 2.5.1.74). Catalysed by 1,4-dihydroxy-2-naphthoate polyprenyltransferase: PSTAB_3116.
- Demethylmenaquinol <=> Menaquinol. Demethylmenaquinol + S-Adenosyl-L-methionine <=> Menaquinol + S-Adenosyl-L-homocysteine (R09736, EC 2.1.1.163). Catalysed by demethylmenaquinone methyltransferase / 2-methoxy-6-polyprenyl-1,4-benzoquinol methylase: ubiE.
- D-Xylulose <=> D-Xylulose 5-phosphate. ATP + D-Xylulose <=> ADP + D-Xylulose 5-phosphate (R01639, EC 2.7.1.17). Catalysed by xylulokinase: xylB (PSTAB_2081).
- 5-Carboxy-2-pentenoyl-CoA <=> (3S)-3-Hydroxyadipyl-CoA. 5-Carboxy-2-pentenoyl-CoA + H2O <=> (3S)-3-Hydroxyadipyl-CoA (R06942, EC 4.2.1.17). Catalysed by enoyl-CoA hydratase: PSTAB_1820; 3-hydroxyacyl-CoA dehydrogenase / enoyl-CoA hydratase / 3-hydroxybutyryl-CoA epimerase / enoyl-CoA isomerase: faoA.
- (3S)-3-Hydroxyadipyl-CoA <=> 3-Oxoadipyl-CoA. (3S)-3-Hydroxyadipyl-CoA + NAD+ <=> 3-Oxoadipyl-CoA + NADH + H+ (R06941, EC 1.1.1.157, 1.1.1.35). Catalysed by 3-hydroxybutyryl-CoA dehydrogenase: paaC (PSTAB_0512); 3-hydroxyacyl-CoA dehydrogenase / enoyl-CoA hydratase / 3-hydroxybutyryl-CoA epimerase / enoyl-CoA isomerase: faoA.
- 3-Oxoadipyl-CoA <=> Succinyl-CoA. Succinyl-CoA + Acetyl-CoA <=> CoA + 3-Oxoadipyl-CoA (R00829, EC 2.3.1.16). Catalysed by acetyl-CoA acyltransferase: fadA, PSTAB_2403.
- Coproporphyrin III <=> Fe-coproporphyrin III. Fe-coproporphyrin III + 2 H+ <=> Coproporphyrin III + Fe2+ (R11329, EC 4.99.1.9). Catalysed by protoporphyrin/coproporphyrin ferrochelatase: hemH.
- L-Galactose <=> L-Galactono-1,4-lactone. L-Galactose + NAD+ <=> L-Galactono-1,4-lactone + NADH + H+ (R07675, EC 1.1.1.122). Catalysed by D-threo-aldose 1-dehydrogenase: PSTAB_1902.
- Oxaloacetate <=> L-Aspartate. L-Aspartate + 2-Oxoglutarate <=> Oxaloacetate + L-Glutamate (R00355, EC 2.6.1.1). Catalysed by aspartate aminotransferase: phhC.
- Pyruvate <=> L-Alanine. L-Alanine + 2-Oxoglutarate <=> Pyruvate + L-Glutamate (R00258, EC 2.6.1.2). Catalysed by alanine-synthesizing transaminase: yfbQ (PSTAB_2517).
- Anthraniloyl-CoA <=> 2-Methylquinolin-4-ol. Anthraniloyl-CoA + 2 Malonyl-CoA <=> 2-Methylquinolin-4-ol + 3 CO2 + 3 CoA (R12049, EC 2.3.1.-). Catalysed by acyl carrier protein: acpP (PSTAB_2602), PSTAB_2918.
- Indoleglycerol phosphate <=> Indole. Indoleglycerol phosphate <=> Indole + D-Glyceraldehyde 3-phosphate (R02340, EC 4.2.1.20). Catalysed by tryptophan synthase alpha chain: trpA; tryptophan synthase beta chain: PSTAB_1638, trpB.
- D-4'-Phosphopantothenate <=> (R)-4'-Phosphopantothenoyl-L-cysteine. CTP + D-4'-Phosphopantothenate + L-Cysteine <=> CMP + Diphosphate + (R)-4'-Phosphopantothenoyl-L-cysteine (R04231, EC 6.3.2.5). Catalysed by phosphopantothenoylcysteine decarboxylase / phosphopantothenate---cysteine ligase: PSTAB_0508.
- (R)-4'-Phosphopantothenoyl-L-cysteine <=> Pantetheine 4'-phosphate. (R)-4'-Phosphopantothenoyl-L-cysteine <=> Pantetheine 4'-phosphate + CO2 (R03269, EC 4.1.1.36). Catalysed by phosphopantothenoylcysteine decarboxylase / phosphopantothenate---cysteine ligase: PSTAB_0508.
- Pantetheine 4'-phosphate <=> Dephospho-CoA. ATP + Pantetheine 4'-phosphate <=> Diphosphate + Dephospho-CoA (R03035, EC 2.7.7.3). Catalysed by pantetheine-phosphate adenylyltransferase: coaD (PSTAB_3962).
- Acetate <=> Acetyl-CoA. ATP + Acetate + CoA <=> AMP + Diphosphate + Acetyl-CoA (R00235, EC 6.2.1.1). Catalysed by acetyl-CoA synthetase: acsA (PSTAB_1617).
- L-Gulonate <=> L-Gulono-1,4-lactone. L-Gulono-1,4-lactone + H2O <=> L-Gulonate (R02933, EC 3.1.1.17). Catalysed by gluconolactonase: PSTAB_1531.
- 5,10-Methylenetetrahydrofolate <=> 5-Methyltetrahydrofolate. 5-Methyltetrahydrofolate + NAD+ <=> 5,10-Methylenetetrahydrofolate + NADH + H+ (R07168, EC 1.5.1.54). Catalysed by methylenetetrahydrofolate reductase (NADH): metF (PSTAB_3897).
- D-Glyceraldehyde 3-phosphate <=> 3-Phospho-D-glycerate. D-Glyceraldehyde 3-phosphate + NADP+ + H2O <=> 3-Phospho-D-glycerate + NADPH + H+ (R01058, EC 1.2.1.9). Catalysed by glyceraldehyde-3-phosphate dehydrogenase (NADP+): PSTAB_3466.
- Thiamin monophosphate <=> Thiamine. Thiamin monophosphate + H2O <=> Thiamine + Orthophosphate (R02135, EC 3.1.3.100). Catalysed by ribosome biogenesis GTPase / thiamine phosphate phosphatase: PSTAB_3751.
- UDP-N-acetyl-alpha-D-glucosamine <=> UDP-2-acetamido-4-dehydro-2,6-dideoxyglucose. UDP-N-acetyl-alpha-D-glucosamine <=> UDP-2-acetamido-4-dehydro-2,6-dideoxyglucose + H2O (R10266, EC 4.2.1.135). Catalysed by UDP-N-acetylglucosamine 4,6-dehydratase: capD (PSTAB_2407).
- L-Threonine <=> 2-Oxobutanoate. L-Threonine <=> 2-Oxobutanoate + Ammonia (R00996, EC 4.3.1.19). Catalysed by threonine dehydratase: ilvA (PSTAB_0436), PSTAB_3705.
- 7,8-Dihydroneopterin 3'-triphosphate <=> 6-Pyruvoyltetrahydropterin. 7,8-Dihydroneopterin 3'-triphosphate <=> 6-Pyruvoyltetrahydropterin + Triphosphate (R04286, EC 4.2.3.12). Catalysed by 6-pyruvoyltetrahydropterin/6-carboxytetrahydropterin synthase: PSTAB_2201.
- Ammonia <=> L-Glutamine. ATP + L-Glutamate + Ammonia <=> ADP + Orthophosphate + L-Glutamine (R00253, EC 6.3.1.2). Catalysed by glutamine synthetase: PSTAB_0072, glnA (PSTAB_0074), glnA (PSTAB_0384), PSTAB_1890.
- Propanoyl-CoA <=> Propenoyl-CoA. Electron-transferring flavoprotein + Propanoyl-CoA <=> Reduced electron-transferring flavoprotein + Propenoyl-CoA (R04432, EC 1.3.8.1). Catalysed by butyryl-CoA dehydrogenase: PSTAB_1812.
- 3-Oxopropanoate <=> Acetyl-CoA. 3-Oxopropanoate + CoA + NAD+ <=> Acetyl-CoA + CO2 + NADH + H+ (R00705, EC 1.2.1.18, 1.2.1.27). Catalysed by malonate-semialdehyde dehydrogenase (acetylating) / methylmalonate-semialdehyde dehydrogenase: mmsA (PSTAB_0531), mmsA (PSTAB_1821).
- 3-Oxopropanoate <=> Acetyl-CoA. 3-Oxopropanoate + CoA + NADP+ <=> Acetyl-CoA + CO2 + NADPH + H+ (R00706, EC 1.2.1.18). Catalysed by malonate-semialdehyde dehydrogenase (acetylating) / methylmalonate-semialdehyde dehydrogenase: mmsA.
- Dephospho-CoA <=> CoA. ATP + Dephospho-CoA <=> ADP + CoA (R00130, EC 2.7.1.24). Catalysed by dephospho-CoA kinase: coaE (PSTAB_0960).
- Acetoacetate <=> (R)-3-Hydroxybutanoate. (R)-3-Hydroxybutanoate + NAD+ <=> Acetoacetate + NADH + H+ (R01361, EC 1.1.1.30). Catalysed by 3-hydroxybutyrate dehydrogenase: PSTAB_0752, PSTAB_1899.
- 4'-Dephosphorylated 1-PEtN-KDO-lipid A <=> H. pylori KDO-lipid A. 4'-Dephosphorylated 1-PEtN-KDO-lipid A + H2O <=> H. pylori KDO-lipid A + (R)-3-(Tetradecanoyloxy)hexadecanoic acid (R12204, EC 3.1.1.-). Catalysed by lipid A 3-O-deacylase: PSTAB_1400.
- N2-Succinyl-L-ornithine <=> N-Succinyl-L-glutamate 5-semialdehyde. N2-Succinyl-L-ornithine + 2-Oxoglutarate <=> N-Succinyl-L-glutamate 5-semialdehyde + L-Glutamate (R04217, EC 2.6.1.81). Catalysed by succinylornithine aminotransferase: argD (PSTAB_1559).
- N-Succinyl-L-glutamate <=> L-Glutamate. N-Succinyl-L-glutamate + H2O <=> L-Glutamate + Succinate (R00411, EC 3.5.1.96). Catalysed by succinylglutamate desuccinylase: astE (PSTAB_1561).
- L-Serine <=> Pyruvate. L-Serine <=> Pyruvate + Ammonia (R00220, EC 4.3.1.17, 4.3.1.19). Catalysed by L-serine dehydratase: sda (PSTAB_3531); threonine dehydratase: ilvA, PSTAB_3705.
- 8-Amino-7-(carboxyamino)nonanoate <=> Dethiobiotin. 8-Amino-7-(carboxyamino)nonanoate + ATP <=> Dethiobiotin + ADP + Orthophosphate (R12934, EC 6.3.3.3). Catalysed by dethiobiotin synthetase: bioD.
- CDP-4-dehydro-6-deoxy-D-glucose <=> CDP-4-dehydro-3,6-dideoxy-D-glucose. CDP-4-dehydro-3,6-dideoxy-D-glucose + NAD+ + H2O <=> CDP-4-dehydro-6-deoxy-D-glucose + NADH + H+ (R03391, EC 1.17.1.1). Catalysed by CDP-4-dehydro-6-deoxyglucose reductase, E3: PSTAB_0582, PSTAB_1053.
- CDP-4-dehydro-6-deoxy-D-glucose <=> CDP-4-dehydro-3,6-dideoxy-D-glucose. CDP-4-dehydro-3,6-dideoxy-D-glucose + NADP+ + H2O <=> CDP-4-dehydro-6-deoxy-D-glucose + NADPH + H+ (R03392, EC 1.17.1.1). Catalysed by CDP-4-dehydro-6-deoxyglucose reductase, E3: PSTAB_0582, PSTAB_1053.
- L-Histidine <=> Hercynine. L-Histidine + 3 S-Adenosyl-L-methionine + H+ <=> Hercynine + 3 S-Adenosyl-L-homocysteine (R01169, EC 2.1.1.44). Catalysed by L-histidine Nalpha-methyltransferase: PSTAB_1373.
- 1D-myo-Inositol 3-phosphate <=> myo-Inositol. 1D-myo-Inositol 3-phosphate + H2O <=> myo-Inositol + Orthophosphate (R01187, EC 3.1.3.25). Catalysed by myo-inositol-1(or 4)-monophosphatase: PSTAB_1498, suhB (PSTAB_3093).
- N-Acetylputrescine <=> N4-Acetylaminobutanal. N-Acetylputrescine + H2O + Oxygen <=> N4-Acetylaminobutanal + Ammonia + Hydrogen peroxide (R04025, EC 1.4.3.4). Catalysed by monoamine oxidase: PSTAB_1518.
